One subsystem of AGORA2 Escherichia coli DEC15D, a genome-scale metabolic model of Escherichia coli DEC15D, version 2.01: 19 reactions and 25 genes.

1. L-aspartate oxidase, EC 1.4.3.16
   L-aspartate + H2O + O2 => Hydrogen peroxide + Ammonium + Oxaloacetate  (cytosol)
   Genes: BE35_RS10840 or WP_001094498.1

2. L-aspartate oxidase, EC 1.4.3.16
   L-aspartate + Fumarate => H+ + Iminoaspartate + Succinate  (cytosol)

3. quinolinate synthase, EC 4.1.99.-
   Dihydroxyacetone phosphate + Iminoaspartate => 2 H2O + phosphate + quinolinate(2-)  (cytosol)
   Genes: 868209.3.530.peg

4. Nicotinate-Nucleotide Diphosphorylase (Carboxylating), EC 2.4.2.19
   2 H+ + 5-Phospho-alpha-D-ribose 1-diphosphate + quinolinate(2-) => CO2 + Nicotinate D-ribonucleotide + Diphosphate  (cytosol)
   Genes: 868209.3.5044.peg

5. Nicotinate-Nucleotide Adenylyltransferase, EC 2.7.7.1, 2.7.7.18
   ATP + H+ + Nicotinate D-ribonucleotide => Deamino-NAD+ + Diphosphate  (cytosol)
   Genes: 868209.3.431.peg

6. NAD synthase (nh3), EC 6.3.1.5, 6.3.5.1
   ATP + Deamino-NAD+ + Ammonium => AMP + H+ + NAD+ + Diphosphate  (cytosol)
   Genes: 868209.3.1861.peg

7. NAD Synthase (Glutamine-Hydrolysing), EC 6.3.5.1
   ATP + Deamino-NAD+ + L-glutamine + H2O => AMP + L-glutamate + H+ + NAD+ + Diphosphate  (cytosol)
   Genes: WP_000970144.1

8. Nicotinate-nucleotide dimethylbenzimidazole phosphoribosyltransferase, EC 2.4.2.21
   5,6-Dimethylbenzimidazole + Nicotinate D-ribonucleotide => N1-(5-Phospho-alpha-D-ribosyl)-5,6-dimethylbenzimidazole + H+ + Nicotinate  (cytosol)
   Genes: WP_001193786.1 or BE35_RS13500

9. NAPRTase, EC 2.4.2.11
   H+ + Nicotinate + 5-Phospho-alpha-D-ribose 1-diphosphate => Nicotinate D-ribonucleotide + Diphosphate  (cytosol)
   Genes: BE35_RS19900 or WP_001440576.1

10. Nicotinate D-Ribonucleotide Phosphohydrolase, EC 3.1.3.-, 3.1.3.5
   H2O + Nicotinate D-ribonucleotide => Nicotinate D-ribonucleoside + phosphate  (cytosol)
   Genes: BE35_RS22355

11. nucleotide phosphatase, EC 2.4.2.1
   H+ + Nicotinate + alpha-D-Ribose 1-phosphate <=> Nicotinate D-ribonucleoside + phosphate  (cytosol)
   Genes: BE35_RS01075 or WP_000224877.1

12. L-aspartate oxidase, EC 1.4.3.16
   L-aspartate + O2 => Hydrogen peroxide + H+ + Iminoaspartate  (cytosol)
   Genes: 868209.3.2795.peg

13. NAD Kinase, EC 2.7.1.23
   ATP + NAD+ => ADP + H+ + NADP+  (cytosol)
   Genes: BE35_RS10300

14. NAD kinase (dTTP), EC 2.7.1.23
   dTTP + NAD+ => dTDP + H+ + NADP+  (cytosol)
   Genes: BE35_RS10300

15. nicotinamide-nucleotide adenylyltransferase, EC 2.7.7.1, 2.7.7.18
   ATP + H+ + NMN => NAD+ + Diphosphate  (cytosol)
   Genes: BE35_RS01045 or BE35_RS21665

16. NMN phosphatase, EC 3.1.3.2
   ADP + H+ + NMN => ATP + N-Ribosylnicotinamide  (cytosol)
   Genes: BE35_RS01045 or BE35_RS00885

17. Purine-Nucleoside Phosphorylase, EC 2.4.2.-, 2.4.2.1
   phosphate + N-Ribosylnicotinamide <=> H+ + Nicotinamide + alpha-D-Ribose 1-phosphate  (cytosol)
   Genes: BE35_RS01075 or WP_000224877.1

18. nicotinamidase, EC 3.5.1.19
   H2O + Nicotinamide => Nicotinate + Ammonium  (cytosol)
   Genes: BE35_RS15040

19. NAD(P) transhydrogenase (B-specific), EC 1.6.1.1
   NAD+ + NADPH <=> NADH + NADP+  (cytosol)
   Genes: (BE35_RS03250 or WP_001120810.1) or BE35_RS15845 or (BE35_RS15850 or WP_000014036.1)

Genes: BE35_RS10840, WP_001094498.1, 868209.3.2795.peg, BE35_RS10300, 868209.3.1861.peg, WP_000970144.1, BE35_RS19900, WP_001440576.1, BE35_RS01045, BE35_RS21665, BE35_RS00885, BE35_RS15040, 868209.3.431.peg, WP_001193786.1, BE35_RS13500, 868209.3.5044.peg, BE35_RS01075, WP_000224877.1, BE35_RS22355, 868209.3.530.peg, BE35_RS03250, WP_001120810.1, BE35_RS15845, BE35_RS15850, WP_000014036.1

Subsystem: NAD metabolism